ftinit_iMiceBrain_prerefined (BaloniLab/iMiceBrain): Hyaluronan metabolism
Organism: Mus musculus
5 reactions and 7 genes.

reaction | equation | compartment | EC | gene rule | PMID
GLCAASE8ly: Beta-glucuronidase, lysosomal | H2O + Hyaluronan → D-Glucuronate + Hyaluronan Degradation Product 1 | lysosome | - | Gusb or Hyal3 | -
NACHEX27ly: Beta-N-acetylhexosaminidase, lysosomal | H2O + Hyaluronan Degradation Product 1 → N-Acetyl-D-Glucosamine + Hyaluronan Biosynthesis, Precursor 1 | lysosome | - | (Hexa and Hexb) or Hexa or Hexb | -
GLCAASE9ly: Beta-glucuronidase, lysosomal | 2 H2O + Hyaluronan Biosynthesis, Precursor 1 → N-Acetyl-D-Glucosamine + D-Glucuronate | lysosome | - | Gusb | -
HAS1: Hyaluronan synthase | Uridine-5'-Diphosphate-N-Acetyl-Alpha-D-Glucosamine [cytoplasm] + Uridine-5'-Diphosphate-Glucuronate [cytoplasm] → 2 H+ [cytoplasm] + 2 Uridine Diphosphate [cytoplasm] + Hyaluronan Biosynthesis, Precursor 1 [extracellular] | several | - | Has3 or Has1 or Has2 | -
HAS2: Hyaluronan synthase | Hyaluronan Biosynthesis, Precursor 1 [extracellular] + Uridine-5'-Diphosphate-N-Acetyl-Alpha-D-Glucosamine [cytoplasm] + Uridine-5'-Diphosphate-Glucuronate [cytoplasm] → 2 H+ [cytoplasm] + 2 Uridine Diphosphate [cytoplasm] + Hyaluronan [extracellular] | several | - | Has3 or Has1 or Has2 | -